One subsystem of Tepidimicrobiaceae_MAG_10_testmultiplegenomes (TheMEMOLab/SalmonMicrobialGenomeAtlas_SMGA), a genome-scale metabolic model of an organism or community that the file does not name: 9 reactions and 8 genes.

reaction | equation | compartment | EC | gene rule | PMID
acetaldehyde dehydrogenase (acetylating) | Acetaldehyde + CoA + NAD+ ⇌ Acetyl-CoA + H+ + NADH | cytosol | 1.2.1.10 | Tepidimicrobiaceae_MAG_10__testmultiplegenomes.RAST.CDS.1140 or Tepidimicrobiaceae_MAG_10__testmultiplegenomes.RAST.CDS.1140 | -
Acetyl-CoA:carbon-dioxide ligase (ADP-forming) | Acetyl-CoA + Carboxybiotin-carboxyl-carrier protein → Holocarboxylase (biotin covalent bound to Lys residue of apoC) + Malonyl-CoA | cytosol | - | Tepidimicrobiaceae_MAG_10__testmultiplegenomes.RAST.CDS.1100 and Tepidimicrobiaceae_MAG_10__testmultiplegenomes.RAST.CDS.1100 | -
Pyruvate-flavodoxin oxidoreductase (EC 1.2.7.-) | Acetyl-CoA + CO2 + Reduced ferredoxin ⇌ CoA + Oxidized ferredoxin + H+ + Pyruvate | cytosol | - | Tepidimicrobiaceae_MAG_10__testmultiplegenomes.RAST.CDS.633 or Tepidimicrobiaceae_MAG_10__testmultiplegenomes.RAST.CDS.1061 | -
acetate kinase | Acetate + ATP ⇌ Acetyl phosphate + ADP | cytosol | 2.7.2.1, 2.7.2.15 | Tepidimicrobiaceae_MAG_10__testmultiplegenomes.RAST.CDS.1541 | -
alcohol dehydrogenase (glycerol) | D-Glyceraldehyde + H+ + NADH ⇌ Glycerol + NAD+ | cytosol | 1.1.1.21, 1.1.1.72 | Tepidimicrobiaceae_MAG_10__testmultiplegenomes.RAST.CDS.1140 | -
alcohol dehydrogenase (butanol) | butanol + NAD+ ⇌ Butanal + H+ + NADH | cytosol | 1.1.1, 1.1.1.- | Tepidimicrobiaceae_MAG_10__testmultiplegenomes.RAST.CDS.591 | -
alcohol dehydrogenase Propanal | H+ + NADH + Propanal ⇌ NAD+ + 1-Propanol | cytosol | - | Tepidimicrobiaceae_MAG_10__testmultiplegenomes.RAST.CDS.1140 | -
Dihydroxyacetone phosphotransferase | glycerone + Phosphoenolpyruvate → Dihydroxyacetone phosphate + Pyruvate | cytosol | 2.7.1.121 | Tepidimicrobiaceae_MAG_10__testmultiplegenomes.RAST.CDS.1499 | -
Methylglyoxal Synthase | Dihydroxyacetone phosphate → methylglyoxal + phosphate | cytosol | 4.2.3.3 | Tepidimicrobiaceae_MAG_10__testmultiplegenomes.RAST.CDS.661 | -

Subsystem: Pyruvate metabolism